Nucleotide interconversion in Staphylococcus aureus B147830
Subsystem of AGORA2 Staphylococcus aureus B147830, a genome-scale metabolic model of Staphylococcus aureus B147830, version 2.01. It holds 67 reactions and 30 genes.

1. 2,3-Cyclic UMP 3-nucleotidohydrolase (23PDE2), EC 3.1.4.16
   2,3-cyclic UMP(1-) + Water → 3-UMP(2-) + proton  (cytosol)
   Genes: U1K_RS04555 or U1K_RS08755

2. 2,3-Cyclic CMP 3-nucleotidohydrolase (23PDE4), EC 3.1.4.16
   2,3-Cyclic CMP + Water → 3-cmp + proton  (cytosol)
   Genes: U1K_RS08755 or U1K_RS04555

3. 2,3-Cyclic AMP 3-nucleotidohydrolase (23PDE7), EC 3.1.4.16
   2,3-Cyclic AMP + Water → 3-AMP(2-) + proton  (cytosol)
   Genes: U1K_RS04555 or U1K_RS08755

4. 2,3-Cyclic GMP 3-nucleotidohydrolase (23PDE9), EC 3.1.4.16
   2,3-Cyclic GMP + Water → 3-GMP + proton  (cytosol)
   Genes: U1K_RS08755 or U1K_RS04555

5. Adenylate Kinase (ADK1), EC 2.7.4.3
   AMP + ATP ⇌ 2 ADP  (cytosol)
   Genes: 1157039.3.2181_17.peg

6. adenylate kinase (Inorganic triphosphate) (ADK2), EC 2.7.4.3
   AMP + triphosphate(5-) ⇌ ADP + Diphosphate  (cytosol)
   Genes: U1K_RS14920

7. Adentylate Kinase (GTP) (ADK3), EC 2.7.4.10, 2.7.4.4
   AMP + GTP ⇌ ADP + GDP  (cytosol)
   Genes: 1157039.3.2181_17.peg

8. Adenylate Cyclase (ADNCYC), EC 4.6.1.1
   ATP → 3,5-cyclic AMP(1-) + Diphosphate  (cytosol)
   Genes: U1K_RS08655 or U1K_RS08655

9. ADPribose Diphosphatase (ADPRDP), EC 3.6.1.13
   ADPribose + Water → AMP + 2 proton + alpha-D-Ribose 5-phosphate  (cytosol)
   Genes: U1K_RS11090

10. 3, 5-Bisphosphate Nucleotidase (BPNT), EC 3.1.3.7, 3.1.3.97
   Water + adenosine 3,5-bismonophosphate(4-) → AMP + hydrogenphosphate  (cytosol)

11. ATPcytidine 5-Phosphotransferase (CYTDK1), EC 2.7.1.213, 2.7.1.48
   ATP + Cytidine → ADP + CMP + proton  (cytosol)
   Genes: U1K_RS11640

12. cytidine kinase (GTP) (CYTDK2), EC 2.7.1.213, 2.7.1.48
   Cytidine + GTP → CMP + GDP + proton  (cytosol)
   Genes: U1K_RS11640

13. Cytidylate Kinase (CMP) (CYTK1), EC 2.7.4.14, 2.7.4.25
   ATP + CMP ⇌ ADP + CDP  (cytosol)
   Genes: U1K_RS10980

14. adenylate kinase (CTP) (ADK5)
   AMP + CTP ⇌ ADP + CDP  (cytosol)
   Genes: 1157039.3.2181_17.peg

15. Nucleoside-Diphosphate Kinase (ATP:CDP) (NDPK3), EC 2.7.4.6
   ATP + CDP ⇌ ADP + CTP  (cytosol)
   Genes: U1K_RS10940

16. ribonucleoside-triphosphate reductase (CTP) (RNTR3), EC 1.17.4.2
   CTP + Reduced thioredoxin → dCTP + Water + Oxidized thioredoxin  (cytosol)
   Genes: U1K_RS16815

17. adenylate kinase (dCTP) (ADK8)
   AMP + dCTP ⇌ ADP + dCDP  (cytosol)
   Genes: 1157039.3.2181_17.peg

18. Cytidylate Kinase (dCMP) (CYTK2), EC 2.7.4.13, 2.7.4.14, 2.7.4.25
   ATP + dCMP ⇌ ADP + dCDP  (cytosol)
   Genes: U1K_RS10980

19. Nucleoside-Diphosphate Kinase (ATP:dCDP) (NDPK7), EC 2.7.4.6
   ATP + dCDP ⇌ ADP + dCTP  (cytosol)
   Genes: U1K_RS10940

20. Ribonucleoside-Diphosphate Reductase (CDP) (RNDR3), EC 1.17.4.1
   CDP + Reduced thioredoxin → dCDP + Water + Oxidized thioredoxin  (cytosol)
   Genes: U1K_RS07105 and U1K_RS07110 and U1K_RS07100

21. Deoxyuridine Kinase (ATP:Deoxyuridine) (DURIK1), EC 2.7.1.145, 2.7.1.21
   ATP + Deoxyuridine → ADP + dUMP + proton  (cytosol)
   Genes: U1K_RS14395

22. Thymidylate Synthase (TMDS), EC 2.1.1.45
   dUMP + 5,10-Methylenetetrahydrofolate → 7,8-Dihydrofolate + dTMP  (cytosol)
   Genes: 1157039.3.1347_20.peg

23. DTMP Kinase (DTMPK), EC 2.7.4.12, 2.7.4.13, 2.7.4.9
   ATP + dTMP → ADP + dTDP  (cytosol)
   Genes: U1K_RS13170

24. adenylate kinase (dTTP) (ADK10)
   AMP + dTTP ⇌ ADP + dTDP  (cytosol)
   Genes: 1157039.3.2181_17.peg

25. Nucleoside-Diphosphate Kinase (ATP:dTDP) (NDPK4), EC 2.7.4.6
   ATP + dTDP ⇌ ADP + dTTP  (cytosol)
   Genes: U1K_RS10940

26. Deoxyuridine Phosphorylase (DURIPP), EC 2.4.2.1, 2.4.2.2, 2.4.2.3, 2.4.2.4
   Deoxyuridine + hydrogenphosphate ⇌ 2-Deoxy-D-ribose 1-phosphate + uracil  (cytosol)
   Genes: (U1K_RS14490 or U1K_RS04510) or U1K_RS14480

27. Inosine hydrolase (INSH), EC 3.2.2.8
   Water + Inosine → Hypoxanthine + D-ribose  (cytosol)
   Genes: U1K_RS05030

28. Nucleoside-Diphosphate Kinase (ATP:GDP) (NDPK1), EC 2.7.4.6
   ATP + GDP ⇌ ADP + GTP  (cytosol)
   Genes: U1K_RS10940

29. Nucleoside-Diphosphate Kinase (ATP:UDP) (NDPK2), EC 2.7.4.6
   ATP + UDP ⇌ ADP + UTP  (cytosol)
   Genes: 1157039.3.1387_16.peg

30. CTP Synthase (NH3) (CTPS1), EC 6.3.4.2
   ATP + Ammonium + UTP → ADP + CTP + 2 proton + hydrogenphosphate  (cytosol)
   Genes: U1K_RS14435

31. UTPcytidine 5-phosphotransferase (CYTDK4), EC 2.7.1.48
   Cytidine + UTP → CMP + proton + UDP  (cytosol)
   Genes: U1K_RS11640

32. ribonucleoside-triphosphate reductase (UTP) (RNTR4), EC 1.17.4.2
   Reduced thioredoxin + UTP → dUTP + Water + Oxidized thioredoxin  (cytosol)
   Genes: U1K_RS16815

33. adenylate kinase (dUTP) (ADK11)
   AMP + dUTP ⇌ ADP + dUDP  (cytosol)
   Genes: 1157039.3.2181_17.peg

34. Nucleoside-Diphosphate Kinase (ATP:dUDP) (NDPK6), EC 2.7.4.6
   ATP + dUDP ⇌ ADP + dUTP  (cytosol)
   Genes: U1K_RS10940

35. Uridine triphosphate:AMP phosphotransferase (UTPATPT), EC 2.7.4.10
   AMP + UTP ⇌ ADP + UDP  (cytosol)
   Genes: 1157039.3.2181_17.peg

36. 5-Nucleotidase (AMP) (NTD7), EC 3.1.3.5
   AMP + Water → Adenosine + hydrogenphosphate  (cytosol)
   Genes: U1K_RS17420

37. Purine-Nucleoside Phosphorylase (Adenosine) (PUNP1), EC 2.4.2.1
   Adenosine + hydrogenphosphate ⇌ Adenine + alpha-D-Ribose 1-phosphate  (cytosol)
   Genes: U1K_RS04510 or U1K_RS14490

38. Purine-Nucleoside Phosphorylase (Xanthosine) (PUNP7), EC 2.4.2.-, 2.4.2.1
   hydrogenphosphate + xanthosine ⇌ alpha-D-Ribose 1-phosphate + Xanthine  (cytosol)
   Genes: U1K_RS14490 or U1K_RS04510

39. Ribonucleoside-Diphosphate Reductase (ADP) (RNDR1), EC 1.17.4.1
   ADP + Reduced thioredoxin → dADP + Water + Oxidized thioredoxin  (cytosol)
   Genes: U1K_RS07100 and U1K_RS07110 and U1K_RS07105

40. adenylate kinase (dATP) (ADK7)
   AMP + dATP ⇌ ADP + dADP  (cytosol)
   Genes: 1157039.3.2181_17.peg

41. guanylate kinase (GMPdATP) (GK2), EC 2.7.4.8
   dATP + GMP ⇌ dADP + GDP  (cytosol)
   Genes: U1K_RS09670

42. Nucleoside-Diphosphate Kinase (ATP:dADP) (NDPK8), EC 2.7.4.6
   ATP + dADP ⇌ ADP + dATP  (cytosol)
   Genes: U1K_RS10940

43. ATP:AMP Phosphotransferase Ec:2.7.4.11 (r0345)
   ATP + dAMP(2-) ⇌ ADP + dADP  (cytosol)
   Genes: U1K_RS14920

44. Ribonucleoside-Diphosphate Reductase (GDP) (RNDR2), EC 1.17.4.1
   GDP + Reduced thioredoxin → dGDP + Water + Oxidized thioredoxin  (cytosol)
   Genes: U1K_RS07105 and U1K_RS07100 and U1K_RS07110

45. adenylate kinase (dGTP) (ADK9)
   AMP + dGTP ⇌ ADP + dGDP  (cytosol)
   Genes: 1157039.3.2181_17.peg

46. Deoxyguanylate Kinase (dGMP:ATP) (DGK1), EC 2.7.4.12, 2.7.4.13, 2.7.4.8
   ATP + dGMP ⇌ ADP + dGDP  (cytosol)
   Genes: U1K_RS09670

47. Nucleoside-Diphosphate Kinase (ATP:dGDP) (NDPK5), EC 2.7.4.6
   ATP + dGDP ⇌ ADP + dGTP  (cytosol)
   Genes: U1K_RS10940

48. Ribonucleoside-Diphosphate Reductase (UDP) (RNDR4), EC 1.17.4.1
   Reduced thioredoxin + UDP → dUDP + Water + Oxidized thioredoxin  (cytosol)
   Genes: U1K_RS07105 and U1K_RS07110 and U1K_RS07100

49. ribonucleoside-triphosphate reductase (ATP) (RNTR1), EC 1.17.4.2
   ATP + Reduced thioredoxin → dATP + Water + Oxidized thioredoxin  (cytosol)
   Genes: U1K_RS16815

50. ribonucleoside-triphosphate reductase (GTP) (RNTR2), EC 1.17.4.2
   GTP + Reduced thioredoxin → dGTP + Water + Oxidized thioredoxin  (cytosol)
   Genes: U1K_RS16815

51. Thymidine Kinase (ATP:Thymidine) (TMDK1), EC 2.7.1.145, 2.7.1.21
   ATP + Thymidine → ADP + dTMP + proton  (cytosol)
   Genes: U1K_RS14395

52. uridylate kinase (UMP) (URIDK1), EC 2.7.4.22
   ATP + UMP → ADP + UDP  (cytosol)

53. Adenylosuccinate Synthase (ADSS), EC 6.3.4.4
   L-aspartate + GTP + IMP → N6-(1,2-Dicarboxyethyl)-AMP + GDP + 2 proton + hydrogenphosphate  (cytosol)
   Genes: 1157039.3.2678.peg

54. ITPcytidine 5-phosphotransferase (CYTDK3), EC 2.7.4.14
   Cytidine + ITP(3-) → CMP + proton + IDP(3-)  (cytosol)
   Genes: U1K_RS10980

55. Nucleoside-Diphosphate Kinase (ATP:IDP) (NDPK9), EC 2.7.4.6
   ATP + IDP(3-) ⇌ ADP + ITP(3-)  (cytosol)
   Genes: U1K_RS10940

56. Deoxyadenosine Kinase (DADNK), EC 2.7.1.145, 2.7.1.74, 2.7.1.76
   ATP + 2-deoxyadenosine → ADP + dAMP(2-) + proton  (cytosol)
   Genes: (U1K_RS06255 or U1K_RS06260) and (U1K_RS06260 or U1K_RS06255)

57. 5-Nucleotidase (dAMP) (NTD6), EC 3.1.3.5, 3.1.3.89
   dAMP(2-) + Water → 2-deoxyadenosine + hydrogenphosphate  (cytosol)
   Genes: U1K_RS17420

58. Guanylate Kinase (GMP:ATP) (GK1), EC 2.7.4.8
   ATP + GMP ⇌ ADP + GDP  (cytosol)
   Genes: U1K_RS09670

59. GMP Reductase (GMPR), EC 1.7.1.7
   GMP + 2 proton + Nicotinamide adenine dinucleotide phosphate - reduced → IMP + Nicotinamide adenine dinucleotide phosphate + Ammonium  (cytosol)
   Genes: 1157039.3.1260.peg

60. IMP Dehydrogenase (IMPD), EC 1.1.1.205
   Water + IMP + Nicotinamide adenine dinucleotide → proton + Nicotinamide adenine dinucleotide - reduced + Xanthosine 5-phosphate  (cytosol)
   Genes: 1157039.3.337_21.peg

61. GMP Synthase (GMPS2), EC 6.3.5.2
   ATP + L-glutamine + Water + Xanthosine 5-phosphate → AMP + L-glutamate + GMP + 2 proton + Diphosphate  (cytosol)
   Genes: 1157039.3.336_17.peg

62. 5-Nucleotidase (GMP) (NTD9), EC 3.1.3.5
   GMP + Water → Guanosine + hydrogenphosphate  (cytosol)
   Genes: U1K_RS17420

63. Guanosine ribohydrolase (GNNUC), EC 3.2.2.1
   Guanosine + Water → Guanine + D-ribose  (cytosol)
   Genes: U1K_RS05030

64. 5-Nucleotidase (XMP) (NTD10), EC 3.1.3.5
   Water + Xanthosine 5-phosphate → hydrogenphosphate + xanthosine  (cytosol)
   Genes: U1K_RS17420

65. Xanthosine hydrolase (XTSNH), EC 3.2.2.8
   Water + xanthosine → D-ribose + Xanthine  (cytosol)
   Genes: U1K_RS05030

66. 5-Nucleotidase (dGMP) (NTD8), EC 3.1.3.5, 3.1.3.89
   dGMP + Water → Deoxyguanosine + hydrogenphosphate  (cytosol)
   Genes: U1K_RS17420

67. ATP:Deoxyguanosine 5-Phosphotransferase (r0456), EC 2.7.1.113
   ATP + Deoxyguanosine → ADP + dGMP + proton  (cytosol)
   Genes: (U1K_RS06260 or U1K_RS06255) and (U1K_RS06255 or U1K_RS06260)